A KEGG organism pathway
Organism: Desulfatibacillum aliphaticivorans (Prokaryotes > Bacteria > Thermodesulfobacteriota > Desulfatibacillum) (part 5 of 6)
Derived from the reference map by orthology, which does not show that the pathway is active here.

[Further reactions]
- Choline <=> Betaine aldehyde. Choline + Acceptor <=> Betaine aldehyde + Reduced acceptor (R01025, EC 1.1.99.1). Catalysed by choline dehydrogenase: Dalk_0705.
- CO <=> Acetyl-CoA. Acetyl-CoA + Tetrahydrosarcinapterin <=> CoA + 5-Methyl-H4SPT + CO (R10219). Catalysed by acetyl-CoA decarbonylase/synthase, CODH/ACS complex subunit delta: Dalk_0679; acetyl-CoA decarbonylase/synthase, CODH/ACS complex subunit gamma: Dalk_0682.
- UDP-N-acetyl-alpha-D-glucosamine <=> UDP-N-acetyl-D-mannosamine (R00420, EC 5.1.3.14). Catalysed by UDP-N-acetylglucosamine 2-epimerase (non-hydrolysing): Dalk_1333.
- Hexadecanoic acid <=> Palmitoyl-CoA. ATP + Hexadecanoic acid + CoA <=> AMP + Palmitoyl-CoA + Diphosphate (R01280, EC 6.2.1.3). Catalysed by long-chain-fatty-acid---CoA ligase: Dalk_0066, Dalk_0694, Dalk_0726, Dalk_0853, Dalk_0939, Dalk_1136, Dalk_1159, Dalk_1587, Dalk_2036, Dalk_2313, Dalk_2656, Dalk_2998, Dalk_3104, Dalk_3213, Dalk_3333, Dalk_3803, Dalk_3886, Dalk_4148, Dalk_4460, Dalk_4640, Dalk_4880.
- Ubiquinone + NADH + H+ => Ubiquinol + NAD+. Ubiquinone + NADH + H+ + 4 H+ <=> Ubiquinol + NAD+ + 4 H+ (R11945, EC 7.1.1.2). Catalysed by NADH-quinone oxidoreductase subunit E: Dalk_2272, Dalk_2558, Dalk_5069; NADH-quinone oxidoreductase subunit F: Dalk_2559, Dalk_5089; NADH-quinone oxidoreductase subunit I: Dalk_3829.
- D-Ribose 5-phosphate <=> 5-Phospho-alpha-D-ribose 1-diphosphate. ATP + D-Ribose 5-phosphate <=> AMP + 5-Phospho-alpha-D-ribose 1-diphosphate (R01049, EC 2.7.6.1). Catalysed by ribose-phosphate pyrophosphokinase: Dalk_3376.
- Malonyl-[acyl-carrier protein] + Hexadecanoyl-[acp] <=> 3-Oxostearoyl-[acp]. Hexadecanoyl-[acp] + Malonyl-[acyl-carrier protein] <=> 3-Oxostearoyl-[acp] + Acyl-carrier protein + CO2 (R07762, EC 2.3.1.179). Catalysed by 3-oxoacyl-[acyl-carrier-protein] synthase II: Dalk_1750, Dalk_3309.
- 3-Oxostearoyl-[acp] <=> (3R)-3-Hydroxyoctadecanoyl-[acyl-carrier protein]. 3-Oxostearoyl-[acp] + NADPH + H+ <=> (3R)-3-Hydroxyoctadecanoyl-[acyl-carrier protein] + NADP+ (R07763, EC 1.1.1.100). Catalysed by 3-oxoacyl-[acyl-carrier protein] reductase: Dalk_1572, Dalk_3307, Dalk_3388, Dalk_3912, Dalk_4854.
- (3R)-3-Hydroxyoctadecanoyl-[acyl-carrier protein] <=> (2E)-Octadecenoyl-[acp]. (3R)-3-Hydroxyoctadecanoyl-[acyl-carrier protein] <=> (2E)-Octadecenoyl-[acp] + H2O (R07764, EC 2.3.1.-, 4.2.1.-). Catalysed by 3-hydroxyacyl-[acyl-carrier-protein] dehydratase: Dalk_1751, Dalk_1790.
- (2E)-Octadecenoyl-[acp] <=> Octadecanoyl-[acyl-carrier protein]. (2E)-Octadecenoyl-[acp] + NADH + H+ <=> Octadecanoyl-[acyl-carrier protein] + NAD+ (R07765, EC 1.3.1.9). Catalysed by enoyl-[acyl-carrier protein] reductase II: Dalk_3851, Dalk_5025.
- Retinol <=> Retinal. Retinol + NAD+ <=> Retinal + NADH + H+ (R02124, EC 1.1.1.1). Catalysed by alcohol dehydrogenase: Dalk_4478.
- CoA <=> Acyl-carrier protein. CoA + Apo-[acyl-carrier protein] <=> Adenosine 3',5'-bisphosphate + Acyl-carrier protein (R01625, EC 2.7.8.-). Catalysed by 4'-phosphopantetheinyl transferase: Dalk_1053.
- Pantetheine 4'-phosphate <=> Dephospho-CoA. Dephospho-CoA + H2O <=> Pantetheine 4'-phosphate + AMP (R03036, EC 3.6.1.9). Catalysed by nucleoside triphosphate diphosphatase: Dalk_3650.
- Acetoacetyl-CoA <=> Acetoacetate. ATP + Acetoacetate + CoA <=> AMP + Diphosphate + Acetoacetyl-CoA (R01357, EC 6.2.1.16). Catalysed by acetoacetyl-CoA synthetase: Dalk_3789.
- Acetoacetyl-CoA <=> (S)-3-Hydroxybutanoyl-CoA. (S)-3-Hydroxybutanoyl-CoA + NADP+ <=> Acetoacetyl-CoA + NADPH + H+ (R01976, EC 1.1.1.157). Catalysed by 3-hydroxybutyryl-CoA dehydrogenase: Dalk_0054, Dalk_2639, Dalk_3097, Dalk_3869.
- Propanoyl-CoA <=> 2-Methylacetoacetyl-CoA. Propanoyl-CoA + Acetyl-CoA <=> CoA + 2-Methylacetoacetyl-CoA (R00927, EC 2.3.1.16). Catalysed by acetyl-CoA acyltransferase: Dalk_0057, Dalk_3660, Dalk_4459, Dalk_4853.
- L-Glutamate <=> L-Glutamine. L-Glutamine + H2O <=> L-Glutamate + Ammonia (R00256, EC 3.5.1.2, 6.3.5.5). Catalysed by carbamoyl-phosphate synthase large subunit: Dalk_0017, Dalk_3481; carbamoyl-phosphate synthase small subunit: Dalk_3480; phosphoribosylformylglycinamidine synthase subunit PurQ / glutaminase: Dalk_3289.
- L-Glutamate <=> D-Glutamate (R00260, EC 5.1.1.3). Catalysed by glutamate racemase: Dalk_5046.
- 2-Oxoglutarate <=> L-Glutamate. 2 L-Glutamate + NADP+ <=> L-Glutamine + 2-Oxoglutarate + NADPH + H+ (R00114, EC 1.4.1.13). Catalysed by glutamate synthase (NADPH) small chain: Dalk_4360.
- L-Glutamate <=> (S)-1-Pyrroline-5-carboxylate. (S)-1-Pyrroline-5-carboxylate + NAD+ + 2 H2O <=> L-Glutamate + NADH + H+ (R00707, EC 1.2.1.88). Catalysed by RHH-type transcriptional regulator, proline utilization regulon repressor / proline dehydrogenase / delta 1-pyrroline-5-carboxylate dehydrogenase: Dalk_3943.
- (4R)-4-Hydroxy-2-oxoglutarate <=> L-erythro-4-Hydroxyglutamate. L-erythro-4-Hydroxyglutamate + 2-Oxoglutarate <=> (4R)-4-Hydroxy-2-oxoglutarate + L-Glutamate (R05052, EC 2.6.1.1). Catalysed by aspartate aminotransferase: Dalk_3370; aspartate aminotransferase: Dalk_0567.
- L-erythro-4-Hydroxyglutamate <=> L-1-Pyrroline-3-hydroxy-5-carboxylate. L-1-Pyrroline-3-hydroxy-5-carboxylate + NAD+ + 2 H2O <=> L-erythro-4-Hydroxyglutamate + NADH + H+ (R04444, EC 1.2.1.88). Catalysed by RHH-type transcriptional regulator, proline utilization regulon repressor / proline dehydrogenase / delta 1-pyrroline-5-carboxylate dehydrogenase: Dalk_3943.
- L-erythro-4-Hydroxyglutamate <=> L-1-Pyrroline-3-hydroxy-5-carboxylate. L-1-Pyrroline-3-hydroxy-5-carboxylate + NADP+ + 2 H2O <=> L-erythro-4-Hydroxyglutamate + NADPH + H+ (R04445, EC 1.2.1.88). Catalysed by RHH-type transcriptional regulator, proline utilization regulon repressor / proline dehydrogenase / delta 1-pyrroline-5-carboxylate dehydrogenase: Dalk_3943.
- L-erythro-4-Hydroxyglutamate <=> L-4-Hydroxyglutamate semialdehyde. L-erythro-4-Hydroxyglutamate + NADH + H+ <=> L-4-Hydroxyglutamate semialdehyde + NAD+ + H2O (R05051, EC 1.2.1.88). Catalysed by RHH-type transcriptional regulator, proline utilization regulon repressor / proline dehydrogenase / delta 1-pyrroline-5-carboxylate dehydrogenase: Dalk_3943.
- Glyoxylate <=> Glycolate. Glycolate + Acceptor <=> Glyoxylate + Reduced acceptor (R00476, EC 1.1.99.14). Catalysed by glycolate dehydrogenase FAD-linked subunit: Dalk_0003, Dalk_2984, Dalk_4039, Dalk_4041, Dalk_4952; glycolate dehydrogenase iron-sulfur subunit: Dalk_0233, Dalk_2983.
- Ammonia <=> Hydroxylamine. Ammonia + NAD+ + H2O <=> Hydroxylamine + NADH + H+ (R00143, EC 1.7.99.1). Catalysed by hydroxylamine reductase: Dalk_2030, Dalk_2341, Dalk_3569.
- L-Aspartate <=> D-Aspartate (R00491, EC 5.1.1.13). Catalysed by aspartate racemase: Dalk_4875.
- Acetate <=> Acetyl-CoA. ATP + Acetate + CoA <=> ADP + Acetyl-CoA + Orthophosphate (R00229, EC 6.2.1.13). Catalysed by acetate---CoA ligase (ADP-forming) subunit alpha: Dalk_1142, Dalk_3032, Dalk_4685; acetate---CoA ligase (ADP-forming) subunit beta: Dalk_0307; acetate---CoA ligase (ADP-forming): Dalk_0366, Dalk_1024, Dalk_2592, Dalk_4381.
- Acetate <=> Acetyl adenylate. ATP + Acetate <=> Diphosphate + Acetyl adenylate (R00316, EC 6.2.1.1). Catalysed by acetyl-CoA synthetase: Dalk_2329.
- Acetyl adenylate <=> Acetyl-CoA. Acetyl adenylate + CoA <=> AMP + Acetyl-CoA (R00236, EC 6.2.1.1). Catalysed by acetyl-CoA synthetase: Dalk_2329.
- Acetaldehyde <=> Acetate. Acetaldehyde + NAD+ + H2O <=> Acetate + NADH + H+ (R00710, EC 1.2.1.3). Catalysed by aldehyde dehydrogenase (NAD+): Dalk_3586.
- Pyruvate <=> (R)-Lactate. (R)-Lactate + 2 Ferricytochrome c <=> Pyruvate + 2 Ferrocytochrome c + 2 H+ (R00197, EC 1.1.2.4). Catalysed by D-lactate dehydrogenase (cytochrome): Dalk_4953.
- Acetyl phosphate <=> Acetate. Acetyl phosphate + H2O <=> Acetate + Orthophosphate (R00317, EC 3.6.1.7). Catalysed by acylphosphatase: Dalk_0212.
- Pyruvate <=> L-Cysteine. L-Cysteine + H2O <=> Hydrogen sulfide + Pyruvate + Ammonia (R00782, EC 4.4.1.1, 4.4.1.13). Catalysed by cysteine-S-conjugate beta-lyase: Dalk_4468; cystathionine gamma-lyase / homocysteine desulfhydrase: Dalk_0849.
- L-Cystine <=> Thiocysteine. L-Cystine + H2O <=> Pyruvate + Ammonia + Thiocysteine (R02408, EC 4.4.1.1, 4.4.1.13). Catalysed by cysteine-S-conjugate beta-lyase: Dalk_4468; cystathionine gamma-lyase / homocysteine desulfhydrase: Dalk_0849.
- L-Cysteate <=> 3-Sulfopyruvate. L-Cysteate + 2-Oxoglutarate <=> 3-Sulfopyruvate + L-Glutamate (R02433, EC 2.6.1.1). Catalysed by aspartate aminotransferase: Dalk_3370; aspartate aminotransferase: Dalk_0567.
- D-Alanine <=> D-Alanyl-D-alanine. ATP + 2 D-Alanine <=> ADP + Orthophosphate + D-Alanyl-D-alanine (R01150, EC 6.3.2.4). Catalysed by D-alanine-D-alanine ligase: Dalk_3244.
- L-Cysteine <=> D-Cysteine (R00903, EC 5.1.1.10). Catalysed by amino-acid racemase: Dalk_4759.
- D-Cysteine <=> Pyruvate. D-Cysteine + H2O <=> Hydrogen sulfide + Ammonia + Pyruvate (R01874, EC 4.4.1.15). Catalysed by D-cysteine desulfhydrase: Dalk_2543.
- 3-Sulfinylpyruvate <=> 3-Sulfino-L-alanine. 3-Sulfino-L-alanine + 2-Oxoglutarate <=> 3-Sulfinylpyruvate + L-Glutamate (R02619, EC 2.6.1.1). Catalysed by aspartate aminotransferase: Dalk_3370; aspartate aminotransferase: Dalk_0567.
- L-Cysteine + [Enzyme]-cysteine <=> [Enzyme]-S-sulfanylcysteine. [Enzyme]-cysteine + L-Cysteine <=> [Enzyme]-S-sulfanylcysteine + L-Alanine (R07460, EC 2.8.1.7). Catalysed by cysteine desulfurase: Dalk_2649, Dalk_5220.
- 3-Sulfino-L-alanine <=> Hypotaurine. 3-Sulfino-L-alanine <=> Hypotaurine + CO2 (R02466, EC 4.1.1.15). Catalysed by glutamate decarboxylase: Dalk_2570.
- Taurine <=> L-Cysteate. L-Cysteate <=> Taurine + CO2 (R01682, EC 4.1.1.15). Catalysed by glutamate decarboxylase: Dalk_2570.
- Sulfoacetaldehyde <=> Acetyl phosphate. Sulfoacetaldehyde + Orthophosphate <=> Acetyl phosphate + Sulfite (R05651, EC 2.3.3.15). Catalysed by sulfoacetaldehyde acetyltransferase: Dalk_1400.
- Mercaptopyruvate <=> L-Cysteine. L-Cysteine + 2-Oxoglutarate <=> Mercaptopyruvate + Glutamate (R00896, EC 2.6.1.1). Catalysed by aspartate aminotransferase: Dalk_3370; aspartate aminotransferase: Dalk_0567.
- Methylglyoxal <=> Hydroxyacetone. Methylglyoxal + NADPH + H+ <=> Hydroxyacetone + NADP+ (R02528, EC 1.1.1.-). Catalysed by NADP-dependent alcohol dehydrogenase: Dalk_4698.
- Phosphoenolpyruvate <=> Pyruvate. Nucleoside triphosphate + Pyruvate <=> NDP + Phosphoenolpyruvate (R02320, EC 2.7.1.40). Catalysed by pyruvate kinase: Dalk_3774.
- Oxaloacetate <=> L-Aspartate. L-Aspartate + H2O + Oxygen <=> Oxaloacetate + Ammonia + Hydrogen peroxide (R00357, EC 1.4.3.16). Catalysed by L-aspartate oxidase: Dalk_4332.
- Oxaloacetate <=> Pyruvate. Oxaloacetate + 2 Sodium cation <=> Pyruvate + CO2 + 2 Sodium cation (R12212, EC 7.2.4.2). Catalysed by carboxybiotin decarboxylase: Dalk_1191.
- L-Threonine O-3-phosphate <=> D-1-Aminopropan-2-ol O-phosphate. L-Threonine O-3-phosphate <=> D-1-Aminopropan-2-ol O-phosphate + CO2 (R06530, EC 4.1.1.81). Catalysed by threonine-phosphate decarboxylase: Dalk_0456.
- Glyoxylate <=> Glycolate. Glycolate + NAD+ <=> Glyoxylate + NADH + H+ (R00717, EC 1.1.1.26). Catalysed by glyoxylate reductase: Dalk_2294.
- D-Glutamate <=> D-Glutamine. D-Glutamine + H2O <=> D-Glutamate + Ammonia (R01579, EC 3.5.1.2). Catalysed by phosphoribosylformylglycinamidine synthase subunit PurQ / glutaminase: Dalk_3289.
- L-Glutamine <=> D-Glutamine (R00579, EC 5.1.1.10). Catalysed by amino-acid racemase: Dalk_4759.
- 5'-Methylthioadenosine <=> 5'-S-Methyl-5'-thioinosine. 5'-Methylthioadenosine + H2O <=> 5'-S-Methyl-5'-thioinosine + Ammonia (R09660, EC 3.5.4.31). Catalysed by 5-methylthioadenosine/S-adenosylhomocysteine deaminase: Dalk_2439, Dalk_5014.
- 4-Hydroxybutanoic acid <=> 4-Hydroxybutyryl-CoA. 4-Hydroxybutanoic acid + Acetyl-CoA <=> 4-Hydroxybutyryl-CoA + Acetate (R05336, EC 2.8.3.-). Catalysed by 4-hydroxybutyrate CoA-transferase: Dalk_1217.
- 2-Methylpropanoyl-CoA <=> 2-Methylprop-2-enoyl-CoA. 2-Methylpropanoyl-CoA + Acceptor <=> 2-Methylprop-2-enoyl-CoA + Reduced acceptor (R02661, EC 1.3.8.5, 1.3.8.7). Catalysed by acyl-CoA dehydrogenase: Dalk_1412, Dalk_2322, Dalk_2466, Dalk_2546, Dalk_3188, Dalk_3591, Dalk_3913; short-chain 2-methylacyl-CoA dehydrogenase: Dalk_4346.
- (S)-Methylmalonate semialdehyde <=> Methylmalonate. (S)-Methylmalonate semialdehyde + NAD+ + H2O <=> Methylmalonate + NADH + H+ (R03869, EC 1.2.1.3). Catalysed by aldehyde dehydrogenase (NAD+): Dalk_3586.
- (9Z,12Z,15Z)-Octadecatrienoic acid <=> Phosphatidylcholine. Phosphatidylcholine + H2O <=> 1-Acyl-sn-glycero-3-phosphocholine + (9Z,12Z,15Z)-Octadecatrienoic acid (R07859, EC 3.1.1.4). Catalysed by phospholipase A1/A2: Dalk_0852.
- (9Z,12Z,15Z)-Octadecatrienoic acid <=> Phosphatidylcholine. Phosphatidylcholine + H2O <=> 2-Acyl-sn-glycero-3-phosphocholine + (9Z,12Z,15Z)-Octadecatrienoic acid (R07860, EC 3.1.1.32). Catalysed by phospholipase A1/A2: Dalk_0852.
- Phenylpyruvate <=> 2-Hydroxy-3-phenylpropenoate (R01378, EC 5.3.2.1). Catalysed by phenylpyruvate tautomerase: Dalk_3117.
- 2-Phenylacetamide <=> Phenylacetic acid. 2-Phenylacetamide + H2O <=> Phenylacetic acid + Ammonia (R02540, EC 3.5.1.4). Catalysed by amidase: Dalk_0731.
- L-Phenylalanine <=> 2-Phenylacetamide. L-Phenylalanine + Oxygen <=> 2-Phenylacetamide + CO2 (R00698, EC 1.11.1.21). Catalysed by catalase-peroxidase: Dalk_5031.
- 3-(4-Hydroxyphenyl)pyruvate <=> 2-Hydroxy-3-(4-hydroxyphenyl)propenoate (R03342, EC 5.3.2.1). Catalysed by phenylpyruvate tautomerase: Dalk_3117.
- Ferulate <=> Feruloyl-CoA. Ferulate + CoA + ATP <=> Feruloyl-CoA + Products of ATP breakdown (R05744, EC 6.2.1.34). Catalysed by trans-feruloyl-CoA synthase: Dalk_3492.
- 4-Coumaryl alcohol <=> p-Hydroxyphenyl lignin (R04007, EC 1.11.1.21). Catalysed by catalase-peroxidase: Dalk_5031.
- Coniferyl alcohol <=> Guaiacyl lignin (R02596, EC 1.11.1.21). Catalysed by catalase-peroxidase: Dalk_5031.
- Sinapyl alcohol <=> Syringyl lignin (R03919, EC 1.11.1.21). Catalysed by catalase-peroxidase: Dalk_5031.
- Itaconate <=> Itaconyl-CoA. ATP + Itaconate + CoA <=> ADP + Orthophosphate + Itaconyl-CoA (R02404, EC 6.2.1.5). Catalysed by succinyl-CoA synthetase alpha subunit: Dalk_3784; succinyl-CoA synthetase beta subunit: Dalk_3783.
- 6-Deoxy-5-ketofructose 1-phosphate <=> 2-Amino-3,7-dideoxy-D-threo-hept-6-ulosonic acid. L-Aspartate 4-semialdehyde + 6-Deoxy-5-ketofructose 1-phosphate <=> 2-Amino-3,7-dideoxy-D-threo-hept-6-ulosonic acid + Hydroxypyruvaldehyde phosphate (R08568, EC 2.2.1.10). Catalysed by fructose-bisphosphate aldolase / 2-amino-3,7-dideoxy-D-threo-hept-6-ulosonate synthase: Dalk_1758, Dalk_5262.
- D-Fructose 6-phosphate <=> D-Fructose 1,6-bisphosphate. Diphosphate + D-Fructose 6-phosphate <=> Orthophosphate + D-Fructose 1,6-bisphosphate (R00764, EC 2.7.1.90). Catalysed by diphosphate-dependent phosphofructokinase: Dalk_5211; ATP-dependent phosphofructokinase / diphosphate-dependent phosphofructokinase: Dalk_1022.
- GTP <=> GMP. GTP + H2O <=> GMP + Diphosphate (R00426, EC 3.6.1.9). Catalysed by nucleoside triphosphate diphosphatase: Dalk_3650.
- GTP <=> Guanosine 3'-diphosphate 5'-triphosphate. ATP + GTP <=> AMP + Guanosine 3'-diphosphate 5'-triphosphate (R00429, EC 2.7.6.5). Catalysed by GTP diphosphokinase / guanosine-3',5'-bis(diphosphate) 3'-diphosphatase: Dalk_5107.
- Guanosine 3',5'-bis(diphosphate) <=> GDP. Guanosine 3',5'-bis(diphosphate) + H2O <=> GDP + Diphosphate (R00336, EC 3.1.7.2). Catalysed by GTP diphosphokinase / guanosine-3',5'-bis(diphosphate) 3'-diphosphatase: Dalk_5107.
- GDP <=> GTP. GTP + Pyruvate <=> GDP + Phosphoenolpyruvate (R00430, EC 2.7.1.40). Catalysed by pyruvate kinase: Dalk_3774.
- GTP <=> 3',5'-Cyclic GMP. GTP <=> 3',5'-Cyclic GMP + Diphosphate (R00434, EC 4.6.1.1). Catalysed by adenylate cyclase: Dalk_1144, Dalk_3693, Dalk_4218; adenylate cyclase, class 2: Dalk_3154.
- Guanine <=> GMP. GMP + Diphosphate <=> Guanine + 5-Phospho-alpha-D-ribose 1-diphosphate (R01229, EC 2.4.2.8). Catalysed by hypoxanthine phosphoribosyltransferase: Dalk_3240.
- Xanthine <=> Xanthosine 5'-phosphate. Xanthosine 5'-phosphate + Diphosphate <=> Xanthine + 5-Phospho-alpha-D-ribose 1-diphosphate (R02142, EC 2.4.2.8). Catalysed by hypoxanthine phosphoribosyltransferase: Dalk_3240.
- Xanthosine 5'-phosphate <=> Xanthosine. Xanthosine 5'-phosphate + H2O <=> Xanthosine + Orthophosphate (R02719, EC 3.1.3.5). Catalysed by 5'/3'-nucleotidase: Dalk_3823; 5'-nucleotidase / UDP-sugar diphosphatase: Dalk_5285.
- Xanthosine <=> Xanthine. Xanthosine + Orthophosphate <=> Xanthine + alpha-D-Ribose 1-phosphate (R02297, EC 2.4.2.1). Catalysed by purine-nucleoside phosphorylase: Dalk_5015.
- dGTP <=> dGMP. dGTP + H2O <=> dGMP + Diphosphate (R01855, EC 3.6.1.-). Catalysed by XTP/dITP diphosphohydrolase: Dalk_5040.
- dGTP <=> Deoxyguanosine. dGTP + H2O <=> Deoxyguanosine + Triphosphate (R01856, EC 3.1.5.1). Catalysed by dGTPase: Dalk_0287, Dalk_4002.
- Deoxyguanosine <=> dGMP. dGMP + H2O <=> Deoxyguanosine + Orthophosphate (R01968, EC 3.1.3.5). Catalysed by 5'/3'-nucleotidase: Dalk_3823; 5'-nucleotidase / UDP-sugar diphosphatase: Dalk_5285.
- Deoxyguanosine <=> Guanine. Deoxyguanosine + Orthophosphate <=> Guanine + 2-Deoxy-D-ribose 1-phosphate (R01969, EC 2.4.2.1). Catalysed by purine-nucleoside phosphorylase: Dalk_5015.
- GTP <=> dGTP. GTP + Formate <=> dGTP + CO2 + H2O (R11633, EC 1.1.98.6). Catalysed by ribonucleoside-triphosphate reductase (formate): Dalk_2312.
- Folinic acid <=> 5,10-Methenyltetrahydrofolate. ATP + Folinic acid + H+ <=> ADP + Orthophosphate + 5,10-Methenyltetrahydrofolate (R02301, EC 6.3.3.2). Catalysed by 5-formyltetrahydrofolate cyclo-ligase: Dalk_4395.
- Tetrahydrofolate <=> 10-Formyltetrahydrofolate. L-Methionyl-tRNA + 10-Formyltetrahydrofolate <=> Tetrahydrofolate + N-Formylmethionyl-tRNA (R03940, EC 2.1.2.9). Catalysed by methionyl-tRNA formyltransferase: Dalk_0553, Dalk_0631, Dalk_0636, Dalk_3539.
- Tetrahydrofolate <=> 5,10-Methenyltetrahydrofolate. 5'-Phosphoribosylglycinamide + 5,10-Methenyltetrahydrofolate + H2O <=> 5'-Phosphoribosyl-N-formylglycinamide + Tetrahydrofolate (R04326, EC 2.1.2.2). Catalysed by phosphoribosylglycinamide formyltransferase 1: Dalk_1969.
- Hydrogen sulfide <=> Thiosulfate. Thiosulfate + Menaquinol <=> Sulfite + Hydrogen sulfide + Menaquinone (R10149, EC 1.8.5.5). Catalysed by thiosulfate reductase / polysulfide reductase chain A: Dalk_1125, Dalk_2525.
- Adenylyl sulfate <=> P1,P4-Bis(5'-adenosyl)tetraphosphate. Adenylyl sulfate + ATP <=> Sulfate + P1,P4-Bis(5'-adenosyl)tetraphosphate (R01618, EC 2.7.7.53). Catalysed by ATP adenylyltransferase: Dalk_4000.
- Adenosine <=> Adenine. Adenosine + Orthophosphate <=> Adenine + alpha-D-Ribose 1-phosphate (R01561, EC 2.4.2.1). Catalysed by purine-nucleoside phosphorylase: Dalk_5015; purine-nucleoside/S-methyl-5'-thioadenosine phosphorylase / adenosine deaminase: Dalk_1940.
- P1,P4-Bis(5'-adenosyl)tetraphosphate <=> ADP. ADP + ATP <=> Orthophosphate + P1,P4-Bis(5'-adenosyl)tetraphosphate (R00126, EC 2.7.7.53). Catalysed by ATP adenylyltransferase: Dalk_4000.
- ATP <=> AMP. ATP + H2O <=> AMP + Diphosphate (R00087, EC 3.6.1.9). Catalysed by nucleoside triphosphate diphosphatase: Dalk_3650.
- ATP <=> 3',5'-Cyclic AMP. ATP <=> 3',5'-Cyclic AMP + Diphosphate (R00089, EC 4.6.1.1). Catalysed by adenylate cyclase: Dalk_1144, Dalk_3693, Dalk_4218; adenylate cyclase, class 2: Dalk_3154.
- dATP <=> dADP. dATP + Pyruvate <=> dADP + Phosphoenolpyruvate (R01138, EC 2.7.1.40). Catalysed by pyruvate kinase: Dalk_3774.
- dADP <=> dAMP. ATP + dAMP <=> ADP + dADP (R01547, EC 2.7.4.3). Catalysed by adenylate kinase: Dalk_0202.
- dAMP <=> Deoxyadenosine. dAMP + H2O <=> Deoxyadenosine + Orthophosphate (R02088, EC 3.1.3.5). Catalysed by 5'/3'-nucleotidase: Dalk_3823; 5'-nucleotidase / UDP-sugar diphosphatase: Dalk_5285.
- Deoxyadenosine <=> Deoxyinosine. Deoxyadenosine + H2O <=> Deoxyinosine + Ammonia (R02556, EC 3.5.4.4). Catalysed by adenosine deaminase: Dalk_0515.
- Deoxyadenosine <=> Adenine. Deoxyadenosine + Orthophosphate <=> Adenine + 2-Deoxy-D-ribose 1-phosphate (R02557, EC 2.4.2.1). Catalysed by purine-nucleoside phosphorylase: Dalk_5015.
- ATP <=> dATP. ATP + Formate <=> dATP + CO2 + H2O (R11634, EC 1.1.98.6). Catalysed by ribonucleoside-triphosphate reductase (formate): Dalk_2312.
- Methanethiol <=> Dimethyl sulfide. S-Adenosyl-L-methionine + Methanethiol <=> S-Adenosyl-L-homocysteine + Dimethyl sulfide (R11546, EC 2.1.1.334). Catalysed by methanethiol S-methyltransferase: Dalk_2434.
- Cob(I)yrinate a,c diamide <=> Adenosyl cobyrinate a,c diamide. Cob(I)yrinate a,c diamide + ATP <=> Adenosyl cobyrinate a,c diamide + Triphosphate (R05220, EC 2.5.1.17). Catalysed by cob(I)alamin adenosyltransferase: Dalk_4989; cob(I)alamin adenosyltransferase: Dalk_4625.
- Hypoxanthine <=> Adenine. Adenine + H2O <=> Hypoxanthine + Ammonia (R01244, EC 3.5.4.2). Catalysed by adenine deaminase: Dalk_3756.
- Hypoxanthine <=> Deoxyinosine. Deoxyinosine + Orthophosphate <=> Hypoxanthine + 2-Deoxy-D-ribose 1-phosphate (R02748, EC 2.4.2.1). Catalysed by purine-nucleoside phosphorylase: Dalk_5015.
- IMP <=> Hypoxanthine. IMP + Diphosphate <=> Hypoxanthine + 5-Phospho-alpha-D-ribose 1-diphosphate (R01132, EC 2.4.2.8). Catalysed by hypoxanthine phosphoribosyltransferase: Dalk_3240.
- Dimethylallyl diphosphate <=> tRNA containing 6-isopentenyladenosine. Dimethylallyl diphosphate + tRNA adenine <=> Diphosphate + tRNA containing 6-isopentenyladenosine (R01122, EC 2.5.1.75). Catalysed by tRNA dimethylallyltransferase: Dalk_4638.
- D-Fructose 1-phosphate <=> Glycerone phosphate. D-Fructose 1-phosphate <=> Glycerone phosphate + D-Glyceraldehyde (R02568, EC 4.1.2.13). Catalysed by fructose-bisphosphate aldolase, class II: Dalk_5159; fructose-bisphosphate aldolase / 2-amino-3,7-dideoxy-D-threo-hept-6-ulosonate synthase: Dalk_1758, Dalk_5262.
- D-Mannose <=> D-Mannose 6-phosphate. Protein N(pi)-phospho-L-histidine + D-Mannose <=> Protein histidine + D-Mannose 6-phosphate (R02630, EC 2.7.1.191). Catalysed by mannose PTS system EIIA component: Dalk_1357.
- CTP <=> CMP. CTP + H2O <=> CMP + Diphosphate (R00515, EC 3.6.1.9, 3.6.1.-). Catalysed by nucleoside triphosphate diphosphatase: Dalk_3650; nucleoside triphosphate pyrophosphatase: Dalk_0395.
- CMP <=> Cytidine. CMP + H2O <=> Cytidine + Orthophosphate (R00511, EC 3.1.3.5). Catalysed by 5'/3'-nucleotidase: Dalk_3823; 5'-nucleotidase / UDP-sugar diphosphatase: Dalk_5285.
- CDP <=> CMP. ATP + CMP <=> ADP + CDP (R00512, EC 2.7.4.25). Catalysed by CMP/dCMP kinase: Dalk_0934.
- dUDP <=> dUMP. ATP + dUMP <=> ADP + dUDP (R02098, EC 2.7.4.9). Catalysed by dTMP kinase: Dalk_3821.
- dUMP <=> dCMP. dCMP + H2O <=> dUMP + Ammonia (R01663, EC 3.5.4.12). Catalysed by dCMP deaminase: Dalk_0201.
- dUTP <=> UTP. UTP + Formate <=> dUTP + CO2 + H2O (R11635, EC 1.1.98.6). Catalysed by ribonucleoside-triphosphate reductase (formate): Dalk_2312.
- CTP <=> dCTP. CTP + Formate <=> dCTP + CO2 + H2O (R11636, EC 1.1.98.6). Catalysed by ribonucleoside-triphosphate reductase (formate): Dalk_2312.
- L-Lysine <=> (3S)-3,6-Diaminohexanoate (R00461, EC 5.4.3.2). Catalysed by lysine 2,3-aminomutase: Dalk_2594.
- (S)-5-Amino-3-oxohexanoic acid <=> L-3-Aminobutyryl-CoA. (S)-5-Amino-3-oxohexanoic acid + Acetyl-CoA <=> L-3-Aminobutyryl-CoA + Acetoacetate (R10564, EC 2.3.1.247). Catalysed by 3-keto-5-aminohexanoate cleavage enzyme: Dalk_0258, Dalk_3351.
- Glutaryl-CoA <=> Glutaconyl-1-CoA. Glutaryl-CoA + Acceptor <=> Glutaconyl-1-CoA + Reduced acceptor (R05579, EC 1.3.99.32). Catalysed by glutaryl-CoA dehydrogenase (non-decarboxylating): Dalk_0058.
- Glutaconyl-1-CoA <=> Crotonoyl-CoA. Glutaconyl-1-CoA <=> Crotonoyl-CoA + CO2 (R03028, EC 1.3.8.6, 7.2.4.5). Catalysed by carboxybiotin decarboxylase: Dalk_1191.
- L-Serine <=> D-Serine (R00589, EC 5.1.1.10). Catalysed by amino-acid racemase: Dalk_4759.
- L-Serine <=> Dehydroalanine. L-Serine <=> Dehydroalanine + H2O (R00590, EC 4.3.1.17). Catalysed by L-serine/L-threonine ammonia-lyase: Dalk_5210.
- L-Serine <=> 5,10-Methylenetetrahydromethanopterin. L-Serine + 5,6,7,8-Tetrahydromethanopterin <=> 5,10-Methylenetetrahydromethanopterin + Glycine + H2O (R09099, EC 2.1.2.1). Catalysed by glycine hydroxymethyltransferase: Dalk_3310.
- Chitobiose <=> N-Acetyl-D-glucosamine. Chitobiose + H2O <=> 2 N-Acetyl-D-glucosamine (R00022, EC 3.2.1.52). Catalysed by beta-N-acetylhexosaminidase: Dalk_3986.
- Protoporphyrin <=> Magnesium protoporphyrin. ATP + Protoporphyrin + Magnesium cation + H2O <=> ADP + Orthophosphate + Magnesium protoporphyrin + 2 H+ (R03877, EC 6.6.1.1). Catalysed by magnesium chelatase subunit D: Dalk_3532; magnesium chelatase subunit I: Dalk_0031, Dalk_3533.
- Hydroxyproline <=> L-1-Pyrroline-3-hydroxy-5-carboxylate. Hydroxyproline + NAD+ <=> L-1-Pyrroline-3-hydroxy-5-carboxylate + NADH + H+ (R03291, EC 1.5.1.2). Catalysed by pyrroline-5-carboxylate reductase: Dalk_3462.
- Hydroxyproline <=> L-1-Pyrroline-3-hydroxy-5-carboxylate. Hydroxyproline + NADP+ <=> L-1-Pyrroline-3-hydroxy-5-carboxylate + NADPH + H+ (R03293, EC 1.5.1.2). Catalysed by pyrroline-5-carboxylate reductase: Dalk_3462.
- alpha-D-Ribose 1-phosphate <=> D-Ribose 5-phosphate (R01057, EC 5.4.2.2). Catalysed by phosphoglucomutase: Dalk_1968; phosphomannomutase / phosphoglucomutase: Dalk_2389.
- UMP <=> UTP. UTP + H2O <=> UMP + Diphosphate (R00662, EC 3.6.1.9, 3.6.1.-). Catalysed by nucleoside triphosphate diphosphatase: Dalk_3650; nucleoside triphosphate pyrophosphatase: Dalk_0395.
- UMP <=> Uridine. UMP + H2O <=> Uridine + Orthophosphate (R00963, EC 3.1.3.5). Catalysed by 5'/3'-nucleotidase: Dalk_3823; 5'-nucleotidase / UDP-sugar diphosphatase: Dalk_5285.
- Thiamin diphosphate <=> Thiamin monophosphate. Thiamin diphosphate + H2O <=> Thiamin monophosphate + Orthophosphate (R00615, EC 3.6.1.-). Catalysed by ribosome biogenesis GTPase / thiamine phosphate phosphatase: Dalk_0200.
- Thiamin diphosphate <=> Thiamin triphosphate. Thiamin diphosphate + ADP <=> Thiamin triphosphate + AMP (R11319, EC 2.7.4.3). Catalysed by adenylate kinase: Dalk_0202.
- Inositol 1-phosphate <=> myo-Inositol. Inositol 1-phosphate + H2O <=> myo-Inositol + Orthophosphate (R01185, EC 3.1.3.25). Catalysed by myo-inositol-1(or 4)-monophosphatase: Dalk_1246.
- Menaquinone <=> Menaquinol. Menaquinone + H+ + NADH <=> Menaquinol + NAD+ (R02964, EC 1.6.5.2). Catalysed by NAD(P)H dehydrogenase (quinone): Dalk_0847.
- 2-Polyprenyl-6-methoxy-1,4-benzoquinone <=> 2-Polyprenyl-3-methyl-6-methoxy-1,4-benzoquinone. 2-Polyprenyl-6-methoxy-1,4-benzoquinone + S-Adenosyl-L-methionine <=> 2-Polyprenyl-3-methyl-6-methoxy-1,4-benzoquinone + S-Adenosyl-L-homocysteine (R08774). Catalysed by demethylmenaquinone methyltransferase / 2-methoxy-6-polyprenyl-1,4-benzoquinol methylase: Dalk_4499.
- Links Ubiquinol and Ubiquinone. 2 Ubiquinol + Oxygen + 4 H+ <=> 2 Ubiquinone + 2 H2O + 4 H+ (R11325, EC 7.1.1.7). Catalysed by cytochrome bd ubiquinol oxidase subunit I: Dalk_2357; cytochrome bd ubiquinol oxidase subunit II: Dalk_2358.
- L-Aspartate 4-semialdehyde <=> L-Homocysteine. Hydrogen sulfide + L-Aspartate 4-semialdehyde + 2 Reduced ferredoxin + 2 H+ <=> L-Homocysteine + H2O + 2 Oxidized ferredoxin (R12505, EC 2.8.1.16). Catalysed by L-aspartate semialdehyde sulfurtransferase: Dalk_1368; L-aspartate semialdehyde sulfurtransferase ferredoxin: Dalk_1885.
- L-Homocysteine <=> Hydrogen sulfide. L-Homocysteine + H2O <=> Hydrogen sulfide + Ammonia + 2-Oxobutanoate (R01283, EC 4.4.1.2). Catalysed by cystathionine gamma-lyase / homocysteine desulfhydrase: Dalk_0849.
- meso-2,6-Diaminoheptanedioate <=> UDP-N-acetylmuramoyl-L-alanyl-gamma-D-glutamyl-meso-2,6-diaminopimelate. ATP + UDP-N-acetylmuramoyl-L-alanyl-D-glutamate + meso-2,6-Diaminoheptanedioate <=> ADP + Orthophosphate + UDP-N-acetylmuramoyl-L-alanyl-gamma-D-glutamyl-meso-2,6-diaminopimelate (R02788, EC 6.3.2.13). Catalysed by UDP-N-acetylmuramoyl-L-alanyl-D-glutamate--2,6-diaminopimelate ligase: Dalk_3136.
- UDP-N-acetylmuramoyl-L-alanyl-gamma-D-glutamyl-meso-2,6-diaminopimelate <=> UDP-N-acetylmuramoyl-L-alanyl-D-glutamyl-6-carboxy-L-lysyl-D-alanyl-D-alanine. ATP + UDP-N-acetylmuramoyl-L-alanyl-gamma-D-glutamyl-meso-2,6-diaminopimelate + D-Alanyl-D-alanine <=> ADP + Orthophosphate + UDP-N-acetylmuramoyl-L-alanyl-D-glutamyl-6-carboxy-L-lysyl-D-alanyl-D-alanine (R04617, EC 6.3.2.10). Catalysed by UDP-N-acetylmuramoyl-tripeptide--D-alanyl-D-alanine ligase: Dalk_3135.
- UDP-N-acetylmuramoyl-L-alanyl-D-glutamyl-6-carboxy-L-lysyl-D-alanyl-D-alanine <=> Undecaprenyl-diphospho-N-acetylmuramoyl-L-alanyl-D-glutamyl-meso-2,6-diaminopimeloyl-D-alanyl-D-alanine. UDP-N-acetylmuramoyl-L-alanyl-D-glutamyl-6-carboxy-L-lysyl-D-alanyl-D-alanine + di-trans,poly-cis-Undecaprenyl phosphate <=> UMP + Undecaprenyl-diphospho-N-acetylmuramoyl-L-alanyl-D-glutamyl-meso-2,6-diaminopimeloyl-D-alanyl-D-alanine (R05630, EC 2.7.8.13). Catalysed by phospho-N-acetylmuramoyl-pentapeptide-transferase: Dalk_3134.
- Undecaprenyl-diphospho-N-acetylmuramoyl-L-alanyl-D-glutamyl-meso-2,6-diaminopimeloyl-D-alanyl-D-alanine <=> Undecaprenyl-diphospho-N-acetylmuramoyl-(N-acetylglucosamine)-L-alanyl-D-glutamyl-meso-2,6-diaminopimeloyl-D-alanyl-D-alanine. Undecaprenyl-diphospho-N-acetylmuramoyl-L-alanyl-D-glutamyl-meso-2,6-diaminopimeloyl-D-alanyl-D-alanine + UDP-N-acetyl-alpha-D-glucosamine <=> Undecaprenyl-diphospho-N-acetylmuramoyl-(N-acetylglucosamine)-L-alanyl-D-glutamyl-meso-2,6-diaminopimeloyl-D-alanyl-D-alanine + UDP (R05032, EC 2.4.1.227). Catalysed by UDP-N-acetylglucosamine--N-acetylmuramyl-(pentapeptide) pyrophosphoryl-undecaprenol N-acetylglucosamine transferase: Dalk_3131.
- UDP-glucose <=> D-Glucose 1-phosphate. UDP-glucose + H2O <=> UMP + D-Glucose 1-phosphate (R00287, EC 3.6.1.9). Catalysed by nucleoside triphosphate diphosphatase: Dalk_3650.
- D-Glucuronolactone <=> D-Glucarate. D-Glucuronolactone + NAD+ + 2 H2O <=> D-Glucarate + NADH + H+ (R02957, EC 1.2.1.3). Catalysed by aldehyde dehydrogenase (NAD+): Dalk_3586.
- Cobamide coenzyme <=> Adenosyl cobinamide phosphate. Cobamide coenzyme + H2O <=> Adenosyl cobinamide phosphate + alpha-Ribazole (R12857). Catalysed by adenosylcobalamin phosphodiesterase: Dalk_0459.
- Indole-3-acetaldehyde <=> Indole-3-acetate. Indole-3-acetaldehyde + NAD+ + H2O <=> Indole-3-acetate + NADH + H+ (R02678, EC 1.2.1.3). Catalysed by aldehyde dehydrogenase (NAD+): Dalk_3586.
- (Indol-3-yl)acetamide <=> Indole-3-acetate. (Indol-3-yl)acetamide + H2O <=> Indole-3-acetate + Ammonia (R03096, EC 3.5.1.4). Catalysed by amidase: Dalk_0731.
- 3-Hydroxyanthranilate <=> Cinnavalininate. 2 3-Hydroxyanthranilate + 4 Oxygen <=> Cinnavalininate + 2 Superoxide + 2 Hydrogen peroxide + 2 H+ (R02670, EC 1.11.1.21). Catalysed by catalase-peroxidase: Dalk_5031.
- Nicotinate D-ribonucleotide <=> Nicotinate. Nicotinate D-ribonucleotide + Diphosphate + ADP + Orthophosphate <=> Nicotinate + 5-Phospho-alpha-D-ribose 1-diphosphate + ATP + H2O + H+ (R01724, EC 6.3.4.21). Catalysed by nicotinate phosphoribosyltransferase: Dalk_3607, Dalk_4951.
- Nicotinate <=> Nicotinamide. Nicotinamide + H2O <=> Nicotinate + Ammonia (R01268, EC 3.5.1.19). Catalysed by nicotinamidase/pyrazinamidase: Dalk_4949.
- Nicotinate D-ribonucleotide <=> Deamino-NAD+. Deamino-NAD+ + H2O <=> AMP + Nicotinate D-ribonucleotide (R03004, EC 3.6.1.9). Catalysed by nucleoside triphosphate diphosphatase: Dalk_3650.
- Nicotinate D-ribonucleotide <=> Nicotinate D-ribonucleoside. Nicotinate D-ribonucleotide + H2O <=> Nicotinate D-ribonucleoside + Orthophosphate (R03346, EC 3.1.3.5). Catalysed by 5'/3'-nucleotidase: Dalk_3823; 5'-nucleotidase / UDP-sugar diphosphatase: Dalk_5285.
- Nicotinate D-ribonucleoside <=> Nicotinate. Nicotinate D-ribonucleoside + Orthophosphate <=> Nicotinate + alpha-D-Ribose 1-phosphate + H+ (R02295, EC 2.4.2.1). Catalysed by purine-nucleoside phosphorylase: Dalk_5015.
- NAD+ <=> NADP+. ATP + NAD+ <=> ADP + NADP+ (R00104, EC 2.7.1.23). Catalysed by NAD+ kinase: Dalk_4389.
- NAD+ <=> Nicotinamide. NAD+ + Histone N6-acetyl-L-lysine + H2O <=> Nicotinamide + Histone-L-lysine + O-Acetyl-ADP-ribose + H+ (R10633, EC 2.3.1.286). Catalysed by NAD-dependent protein deacetylase/lipoamidase: Dalk_1098, Dalk_1874.
- NAD+ <=> Nicotinamide. NAD+ + Protein N6-acetyl-L-lysine + H2O <=> Nicotinamide + Protein lysine + O-Acetyl-ADP-ribose + H+ (R10634, EC 2.3.1.286). Catalysed by NAD-dependent protein deacetylase/lipoamidase: Dalk_1098, Dalk_1874.
- dGDP <=> dGTP. dGTP + Pyruvate <=> dGDP + Phosphoenolpyruvate (R01858, EC 2.7.1.40). Catalysed by pyruvate kinase: Dalk_3774.
- dGDP <=> dGMP. ATP + dGMP <=> ADP + dGDP (R02090, EC 2.7.4.8). Catalysed by guanylate kinase: Dalk_1932.
- dCDP <=> dCMP. ATP + dCMP <=> ADP + dCDP (R01665, EC 2.7.4.25). Catalysed by CMP/dCMP kinase: Dalk_0934.
- 2-(alpha-D-Mannosyl)-3-phosphoglycerate <=> 2-O-(alpha-D-Mannosyl)-D-glycerate. 2-(alpha-D-Mannosyl)-3-phosphoglycerate + H2O <=> 2-O-(alpha-D-Mannosyl)-D-glycerate + Orthophosphate (R05790, EC 3.1.3.70). Catalysed by mannosyl-3-phosphoglycerate phosphatase: Dalk_4107.

This pathway is Metabolic pathways - Desulfatibacillum aliphaticivorans.
KEGG pathway dal01100
